Methylglyoxal Metabolism in an organism or community that the file does not name
Subsystem of ModelinRefCondition_orot (SystemsBioinformatics/cbmpy), a genome-scale metabolic model of an organism or community that the file does not name. It holds 3 reactions.
The model file names no subsystems; reactions are grouped by the subsystem or pathway that their identifiers have in BiGG, VMH, KEGG or MetaCyc, so a group may be only a fragment of its pathway.

1. methylglyoxal synthase (MGSA), EC 4.2.3.3
   Dihydroxyacetone phosphate => Phosphate + Methylglyoxal  (cytosol)

2. lactoylglutathione lyase (LGTHL), EC 4.4.1.5
   Reduced glutathione + Methylglyoxal <=> (R)-S-Lactoylglutathione  (cytosol)

3. hydroxyacylglutathione hydrolase (GLYOX), EC 3.1.2.6
   H2O + (R)-S-Lactoylglutathione => H+ + Reduced glutathione + D-Lactate  (cytosol)